Path2Models BMID000000140228: Benzoxazinoid biosynthesis
Organism: Francisella tularensis subsp. holarctica (strain LVS)
1 reaction and 1 gene.
The model assigns no subsystems; reactions are grouped by the KEGG pathway of their KEGG reaction, so a group may be only a fragment of its pathway. Arrows are two-way because the pipeline did not curate directions.

1. (1S,2R)-1-C-(indol-3-yl)glycerol 3-phosphate D-glyceraldehyde-3-phosphate-lyase (MNXR5141_i), EC 4.1.2.8, 4.2.1.20
   indole + D-glyceraldehyde 3-phosphate ⇌ (1S,2R)-1-C-(indol-3-yl)glycerol 3-phosphate(2-)  (intracellular)
   Genes: FTL_0098